Pathway: Carbapenem biosynthesis - Rhizobium leguminosarum bv. trifolii WSM1689
KEGG pathway rlb00332
Organism: Rhizobium leguminosarum bv. trifolii WSM1689 (Prokaryotes > Bacteria > Alphaproteobacteria > Rhizobium)
Genes are placed on KEGG's reference pathway by orthology. The organism may not use every step.
Class: Metabolism > Biosynthesis of other secondary metabolites

[Reactions]
L-Glutamate => L-Glutamyl 5-phosphate. ATP + L-Glutamate <=> ADP + L-Glutamyl 5-phosphate (R00239, EC 2.7.2.11). Catalysed by glutamate 5-kinase: RLEG3_31980.
L-Glutamyl 5-phosphate => L-Glutamate 5-semialdehyde. L-Glutamate 5-semialdehyde + Orthophosphate + NADP+ <=> L-Glutamyl 5-phosphate + NADPH + H+ (R03313, EC 1.2.1.41). Catalysed by glutamate-5-semialdehyde dehydrogenase: proA (RLEG3_31985).
